One subsystem of 2702.435 (emmamglass/bacterialvaginosis_interactions), a genome-scale metabolic model of Gardnerella vaginalis: 12 reactions and 13 genes.
The model file names no subsystems; reactions are grouped by the subsystem or pathway that their identifiers have in BiGG, VMH, KEGG or MetaCyc, so a group may be only a fragment of its pathway.
The model names genes by KEGG entries, such as gvg:HMPREF0421_20594. These are probably homologs, not this organism's own genes.

1. Rxnbwi-19.X, EC 2.7.1.23
   ATP + NAD <=> NADP + ADP + H+  (cytosol)
   Genes: gvg:HMPREF0421_20594

2. NAD diphosphatase, EC 3.6.1.22, 3.6.1.9
   H2O + NAD => AMP + 2 H+ + Nicotinamide ribonucleotide  (cytosol)
   Genes: poc:NCTC13071_01717

3. Atp:Nicotinamide-Nucleotide Adenylyltransferase, Nucleus, EC 2.7.7.1, 2.7.7.18
   Nicotinamide ribonucleotide + ATP <=> NAD + PPi  (cytosol)
   Genes: gvh:HMPREF9231_0707 or mul:MUL_3692

4. Nicotinamide ribonucleotide phosphohydrolase, EC 3.1.3.5
   H2O + Nicotinamide ribonucleotide <=> Phosphate + N-Ribosylnicotinamide  (cytosol)
   Genes: bih:BIP78_1623

5. N-ribosylnicotinamide ribohydrolase, EC 3.2.2.-, 3.2.2.1
   N-Ribosylnicotinamide + H2O => beta-D-Ribofuranose + H+ + Nicotinamide  (cytosol)
   Genes: tta:Theth_1215 or gvh:HMPREF9231_1032 or gvg:HMPREF0421_21146

6. Nicotinamidase, EC 3.5.1.19, 3.5.1.4
   Nicotinamide + H2O <=> NH3 + Niacin  (cytosol)
   Genes: tep:TepRe1_1603

7. Nicotinate Phosphoribosyltransferase, EC 2.4.2.11
   Nicotinate ribonucleotide + PPi <=> Niacin + PRPP  (cytosol)
   Genes: aaxa:NCTC10138_01451 or gvh:HMPREF9231_0401

8. Nicotinamide-D-ribonucleotide amidohydrolase, EC 3.5.1.42
   H2O + Nicotinamide ribonucleotide <=> NH3 + Nicotinate ribonucleotide  (cytosol)
   Genes: gvg:HMPREF0421_20869

9. Atp:Nicotinamide-Nucleotide Adenylyltransferase, Nucleus, EC 2.7.7.1, 2.7.7.18
   ATP + Nicotinate ribonucleotide => PPi + Deamido-NAD  (cytosol)
   Genes: gvh:HMPREF9231_0707 or mul:MUL_3692

10. Nad(+) Synthase (Glutamine-Hydrolysing), EC 6.3.5.1
   Deamido-NAD + H2O + ATP + L-Glutamine => NAD + PPi + AMP + L-Glutamate + 2 H+  (cytosol)
   Genes: gvh:HMPREF9231_0920

11. Deamino-NAD+ nucleotidohydrolase, EC 3.6.1.22, 3.6.1.9
   H2O + Deamido-NAD <=> AMP + 2 H+ + Nicotinate ribonucleotide  (cytosol)
   Genes: poc:NCTC13071_01717

12. Nicotinate D-ribonucleotide phosphohydrolase, EC 3.1.3.5
   H2O + Nicotinate ribonucleotide => Nicotinate D-ribonucleoside + Phosphate  (cytosol)
   Genes: bih:BIP78_1623

Subsystem: Nicotinate and nicotinamide metabolism